Arginine and proline metabolism - Brucella suis bv. 1
KEGG pathway bsf00330
Organism: Brucella suis bv. 1 (Prokaryotes > Bacteria > Alphaproteobacteria > Brucella)
The steps and any description are KEGG's general ones. This genome's genes are matched to them by orthology.
Class: Metabolism > Amino acid metabolism

Proline biosynthesis, glutamate => proline (module M00015, complete in this genome)
1) L-Glutamate => L-Glutamyl 5-phosphate. ATP + L-Glutamate <=> ADP + L-Glutamyl 5-phosphate (R00239, EC 2.7.2.11). Catalysed by glutamate 5-kinase: proB (BSS2_I1785).
2) L-Glutamyl 5-phosphate => L-Glutamate 5-semialdehyde. L-Glutamate 5-semialdehyde + Orthophosphate + NADP+ <=> L-Glutamyl 5-phosphate + NADPH + H+ (R03313, EC 1.2.1.41). Catalysed by glutamate-5-semialdehyde dehydrogenase: proA (BSS2_I1784).
3) L-Glutamate 5-semialdehyde <=> (S)-1-Pyrroline-5-carboxylate. L-Glutamate 5-semialdehyde <=> (S)-1-Pyrroline-5-carboxylate + H2O (R03314). Non-enzymatic.
4) (S)-1-Pyrroline-5-carboxylate <=> L-Proline. L-Proline + NADP+ <=> (S)-1-Pyrroline-5-carboxylate + NADPH + H+ (R01251, EC 1.5.1.2). Catalysed by pyrroline-5-carboxylate reductase: proC (BSS2_II0743).

Polyamine biosynthesis, arginine => ornithine => putrescine (module M00134, complete in this genome)
1) L-Arginine => L-Ornithine. L-Arginine + H2O <=> L-Ornithine + Urea (R00551, EC 3.5.3.1). Catalysed by arginase: rocF (BSS2_II0852).
2) L-Ornithine => Putrescine. L-Ornithine <=> Putrescine + CO2 (R00670, EC 4.1.1.17). Catalysed by ornithine decarboxylase: BSS2_II0096.

Proline degradation, proline => glutamate (module M00970, complete in this genome)
1) L-Proline => (S)-1-Pyrroline-5-carboxylate. L-Proline + Quinone <=> (S)-1-Pyrroline-5-carboxylate + Hydroquinone (R01253, EC 1.5.5.2). Catalysed by RHH-type transcriptional regulator, proline utilization regulon repressor / proline dehydrogenase / delta 1-pyrroline-5-carboxylate dehydrogenase: putA (BSS2_II0685).
2) (S)-1-Pyrroline-5-carboxylate <=> L-Glutamate 5-semialdehyde. L-Glutamate 5-semialdehyde <=> (S)-1-Pyrroline-5-carboxylate + H2O (R03314). Non-enzymatic.
3) L-Glutamate 5-semialdehyde => L-Glutamate. L-Glutamate 5-semialdehyde + NADP+ + H2O <=> L-Glutamate + NADPH + H+ (R13148, EC 1.2.1.88). Catalysed by RHH-type transcriptional regulator, proline utilization regulon repressor / proline dehydrogenase / delta 1-pyrroline-5-carboxylate dehydrogenase: putA.

GABA biosynthesis, prokaryotes, putrescine => GABA (module M00136, partly present)
1) Putrescine => gamma-L-Glutamylputrescine. Reaction R07414. No gene is listed for this step.
2) gamma-L-Glutamylputrescine => gamma-Glutamyl-gamma-aminobutyraldehyde. gamma-L-Glutamylputrescine + H2O + Oxygen <=> gamma-Glutamyl-gamma-aminobutyraldehyde + Ammonia + Hydrogen peroxide (R07415, EC 1.4.3.-). Catalysed by gamma-glutamylputrescine oxidase: BSS2_II0733.
3) gamma-Glutamyl-gamma-aminobutyraldehyde => 4-(L-gamma-Glutamylamino)butanoate. gamma-Glutamyl-gamma-aminobutyraldehyde + NAD+ + H2O <=> 4-(L-gamma-Glutamylamino)butanoate + NADH + H+ (R07417, EC 1.2.1.99). Catalysed by 4-(gamma-glutamylamino)butanal dehydrogenase: BSS2_II1108. Alternatively: gamma-Glutamyl-gamma-aminobutyraldehyde + NADP+ + H2O <=> 4-(L-gamma-Glutamylamino)butanoate + NADPH + H+ (R07418, EC 1.2.1.99). Catalysed by 4-(gamma-glutamylamino)butanal dehydrogenase: BSS2_II1108.
4) 4-(L-gamma-Glutamylamino)butanoate => 4-Aminobutanoate. Reaction R07419. No gene is listed for this step.

Further reactions
* Agmatine => Putrescine. Agmatine + H2O <=> Putrescine + Urea (R01157, EC 3.5.3.11). Catalysed by agmatinase: BSS2_I0771, BSS2_I1892.
* N4-Acetylaminobutanal => 4-Acetamidobutanoate. N4-Acetylaminobutanal + NAD+ + H2O <=> 4-Acetamidobutanoate + NADH + H+ (R05050, EC 1.2.1.3). Catalysed by aldehyde dehydrogenase (NAD+): BSS2_II0641, BSS2_II0962.
* (S)-1-Pyrroline-5-carboxylate <=> L-Proline. L-Proline + NAD+ <=> (S)-1-Pyrroline-5-carboxylate + NADH + H+ (R01248, EC 1.5.1.2). Catalysed by pyrroline-5-carboxylate reductase: proC.
* 4-Guanidinobutanamide => 4-Guanidinobutanoate. 4-Guanidinobutanamide + H2O <=> 4-Guanidinobutanoate + Ammonia (R03180, EC 3.5.1.4). Catalysed by amidase: BSS2_II0095, BSS2_II1048.
* 4-Aminobutyraldehyde => 4-Aminobutanoate. 4-Aminobutyraldehyde + NADP+ + H2O <=> 4-Aminobutanoate + NADPH + H+ (R01986, EC 1.2.1.3). Catalysed by aldehyde dehydrogenase (NAD+): BSS2_II0641, BSS2_II0962.
* 4-Aminobutyraldehyde => 4-Aminobutanoate. 4-Aminobutyraldehyde + NAD+ + H2O <=> 4-Aminobutanoate + NADH + H+ (R02549, EC 1.2.1.3). Catalysed by aldehyde dehydrogenase (NAD+): BSS2_II0641, BSS2_II0962.
* Carboxyspermidine => Spermidine. Carboxyspermidine <=> Spermidine + CO2 (R09081, EC 4.1.1.96). Catalysed by carboxynorspermidine decarboxylase: nspC (BSS2_I0330).
* Creatinine <=> Creatine. Creatinine + H2O <=> Creatine (R01884, EC 3.5.2.10). Catalysed by creatinine amidohydrolase: BSS2_II0935.
* L-Glutamate 5-semialdehyde => L-Glutamate. L-Glutamate 5-semialdehyde + NAD+ + H2O <=> L-Glutamate + NADH + H+ (R00245, EC 1.2.1.88). Catalysed by RHH-type transcriptional regulator, proline utilization regulon repressor / proline dehydrogenase / delta 1-pyrroline-5-carboxylate dehydrogenase: putA.
* (S)-1-Pyrroline-5-carboxylate => L-Glutamate. (S)-1-Pyrroline-5-carboxylate + NAD+ + 2 H2O <=> L-Glutamate + NADH + H+ (R00707, EC 1.2.1.88). Catalysed by RHH-type transcriptional regulator, proline utilization regulon repressor / proline dehydrogenase / delta 1-pyrroline-5-carboxylate dehydrogenase: putA.
* L-1-Pyrroline-3-hydroxy-5-carboxylate => Hydroxyproline. Hydroxyproline + NAD+ <=> L-1-Pyrroline-3-hydroxy-5-carboxylate + NADH + H+ (R03291, EC 1.5.1.2). Catalysed by pyrroline-5-carboxylate reductase: proC.
* L-1-Pyrroline-3-hydroxy-5-carboxylate => Hydroxyproline. Hydroxyproline + NADP+ <=> L-1-Pyrroline-3-hydroxy-5-carboxylate + NADPH + H+ (R03293, EC 1.5.1.2). Catalysed by pyrroline-5-carboxylate reductase: proC.
* L-4-Hydroxyglutamate semialdehyde => L-erythro-4-Hydroxyglutamate. L-erythro-4-Hydroxyglutamate + NADH + H+ <=> L-4-Hydroxyglutamate semialdehyde + NAD+ + H2O (R05051, EC 1.2.1.88). Catalysed by RHH-type transcriptional regulator, proline utilization regulon repressor / proline dehydrogenase / delta 1-pyrroline-5-carboxylate dehydrogenase: putA.
* L-erythro-4-Hydroxyglutamate => (4R)-4-Hydroxy-2-oxoglutarate. L-erythro-4-Hydroxyglutamate + 2-Oxoglutarate <=> (4R)-4-Hydroxy-2-oxoglutarate + L-Glutamate (R05052, EC 2.6.1.1). Catalysed by aspartate aminotransferase: aspC (BSS2_I1452).
* L-erythro-4-Hydroxyglutamate => (4R)-4-Hydroxy-2-oxoglutarate. D-Aspartate + (4R)-4-Hydroxy-2-oxoglutarate <=> Oxaloacetate + L-erythro-4-Hydroxyglutamate (R05053, EC 2.6.1.21). Catalysed by D-alanine transaminase: BSS2_II0886.
* L-1-Pyrroline-3-hydroxy-5-carboxylate => L-erythro-4-Hydroxyglutamate. L-1-Pyrroline-3-hydroxy-5-carboxylate + NAD+ + 2 H2O <=> L-erythro-4-Hydroxyglutamate + NADH + H+ (R04444, EC 1.2.1.88). Catalysed by RHH-type transcriptional regulator, proline utilization regulon repressor / proline dehydrogenase / delta 1-pyrroline-5-carboxylate dehydrogenase: putA.
* L-1-Pyrroline-3-hydroxy-5-carboxylate => L-erythro-4-Hydroxyglutamate. L-1-Pyrroline-3-hydroxy-5-carboxylate + NADP+ + 2 H2O <=> L-erythro-4-Hydroxyglutamate + NADPH + H+ (R04445, EC 1.2.1.88). Catalysed by RHH-type transcriptional regulator, proline utilization regulon repressor / proline dehydrogenase / delta 1-pyrroline-5-carboxylate dehydrogenase: putA.
* L-Ornithine <=> L-Proline. L-Ornithine <=> L-Proline + Ammonia (R00671, EC 4.3.1.12). Catalysed by ornithine cyclodeaminase: arcB (BSS2_II0851).
* Peptide => L-Proline. Peptide + H2O <=> L-Proline + Peptide (R00135, EC 3.4.11.5). Catalysed by proline iminopeptidase: pip (BSS2_I0310).
* trans-3-Hydroxy-L-proline => 1-Pyrroline-2-carboxylate. trans-3-Hydroxy-L-proline <=> 1-Pyrroline-2-carboxylate + H2O (R04374, EC 4.2.1.77). Catalysed by trans-L-3-hydroxyproline dehydratase: BSS2_I0333.
* Carboxynorspermidine => Norspermidine. Carboxynorspermidine <=> Norspermidine + CO2 (R09082, EC 4.1.1.96). Catalysed by carboxynorspermidine decarboxylase: nspC.

Modules complete in this genome
* Polyamine biosynthesis, arginine => ornithine => putrescine (M00134)
* Proline biosynthesis, glutamate => proline (M00015)
* Proline degradation, proline => glutamate (M00970)
